Pathway: Degradation of aromatic compounds - Malus sylvestris (European crab apple)
KEGG pathway msyl01220
Organism: Malus sylvestris (European crab apple) (Eukaryotes > Plants > Eudicots > Rose family)
Derived from the reference map by orthology, which does not show that the pathway is active here.
Class: Pathway map

Reactions
trans-Cinnamate => 4-Coumarate. trans-Cinnamate + [Reduced NADPH---hemoprotein reductase] + Oxygen <=> 4-Coumarate + [Oxidized NADPH---hemoprotein reductase] + H2O (R02253, EC 1.14.14.91). Catalysed by trans-cinnamate 4-monooxygenase: C4H (126589351), LOC126614664 (126614664), LOC126614665 (126614665), LOC126614666 (126614666), LOC126614668 (126614668).
6-Hydroxyhexanoic acid => Adipate semialdehyde. 6-Hydroxyhexanoic acid + NADP+ <=> Adipate semialdehyde + NADPH + H+ (R05231, EC 1.1.1.2). Catalysed by alcohol dehydrogenase (NADP+): LOC126592248 (126592248), LOC126594185 (126594185), LOC126594187 (126594187), LOC126594188 (126594188), LOC126594190 (126594190), LOC126596157 (126596157), LOC126607648 (126607648), LOC126618550 (126618550), LOC126618552 (126618552).
1-Hydroxymethylnaphthalene => 1-Naphthaldehyde. 1-Hydroxymethylnaphthalene + NAD+ <=> 1-Naphthaldehyde + NADH + H+ (R06917, EC 1.1.1.1). Catalysed by S-(hydroxymethyl)glutathione dehydrogenase / alcohol dehydrogenase: 126585094, 126605984, 126621828, 126626175.
(2-Naphthyl)methanol => 2-Naphthaldehyde. (2-Naphthyl)methanol + NAD+ <=> 2-Naphthaldehyde + NADH + H+ (R06927, EC 1.1.1.1). Catalysed by S-(hydroxymethyl)glutathione dehydrogenase / alcohol dehydrogenase: 126585094, 126605984, 126621828, 126626175.
Cinnamoyl-CoA => p-Coumaroyl-CoA. Cinnamoyl-CoA + [Reduced NADPH---hemoprotein reductase] + Oxygen <=> p-Coumaroyl-CoA + [Oxidized NADPH---hemoprotein reductase] + H2O (R08815, EC 1.14.14.91). Catalysed by trans-cinnamate 4-monooxygenase: C4H, LOC126614664, LOC126614665, LOC126614666, LOC126614668.
